Cardiolipin Biosynthesis CL(18:2(9Z,12Z)/22:5(4Z,7Z,10Z,13Z,16Z)/22:6(4Z,7Z,10Z,13Z,16Z,19Z)/20:3(11Z,14Z,17Z)) (SMP0659196)

Organism: Rattus norvegicus
Category: Metabolite Pathway / Metabolic

Description
Cardiolipin (CL) is an important component of the inner mitochondrial membrane where it constitutes about 20% of the total lipid composition. It is essential for the optimal function of numerous enzymes that are involved in mitochondrial energy metabolism (Wikipedia). Cardiolipin biosynthesis occurs mainly in the mitochondria, but there also exists an alternative synthesis route for CDP-diacylglycerol that takes place in the endoplasmic reticulum. This second route may supplement this pathway. All membrane-localized enzymes are coloured dark green in the image. First, dihydroxyacetone phosphate (or glycerone phosphate) from glycolysis is used by the cytosolic enzyme glycerol-3-phosphate dehydrogenase [NAD(+)] to synthesize sn-glycerol 3-phosphate. Second, the mitochondrial outer membrane enzyme glycerol-3-phosphate acyltransferase esterifies an acyl-group to the sn-1 position of sn-glycerol 3-phosphate to form 1-acyl-sn-glycerol 3-phosphate (lysophosphatidic acid or LPA). Third, the enzyme 1-acyl-sn-glycerol-3-phosphate acyltransferase converts LPA into phosphatidic acid (PA or 1,2-diacyl-sn-glycerol 3-phosphate) by esterifying an acyl-group to the sn-2 position of the glycerol backbone. PA is then transferred to the inner mitochondrial membrane to continue cardiolipin synthesis. Fourth, magnesium-dependent phosphatidate cytidylyltransferase catalyzes the conversion of PA into CDP-diacylglycerol. Fifth, CDP-diacylglycerol--glycerol-3-phosphate 3-phosphatidyltransferase synthesizes phosphatidylglycerophosphate (PGP). Sixth, phosphatidylglycerophosphatase and protein-tyrosine phosphatase dephosphorylates PGP to form phosphatidylglycerol (PG). Last, cardiolipin synthase catalyzes the synthesis of cardiolipin by transferring a phosphatidyl group from a second CDP-diacylglycerol to PG. It requires a divalent metal cation cofactor.

References
PMID 15057822, PMID 22673903, PMID 15489334, PMID 15632090